Model Exported from COBRA Toolbox (hongzhonglu/yeast_GEM_multi_omics_analysis): Starch and sucrose metabolism
Organism: Saccharomyces cerevisiae S288C
9 reactions and 21 genes.

1. 1,3-beta-glucan synthase (r_0005)
   UDP-D-glucose → (1->3)-beta-D-glucan + H+ + UDP  (cytoplasm)
   Genes: (RHO1 and FKS1) or (RHO1 and GSC2) or (RHO1 and FKS3)
   Note: MetaNetX ID curated (PR #220)

2. 1,6-beta-glucan synthase (r_0006)
   UDP-D-glucose → (1->6)-beta-D-glucan + H+ + UDP  (cytoplasm)
   Genes: SKN1 or KRE6

3. alpha,alpha-trehalose-phosphate synthase (UDP-forming) (r_0195)
   D-glucose 6-phosphate + UDP-D-glucose → alpha,alpha-trehalose 6-phosphate + H+ + UDP  (cytoplasm)
   Genes: (TPS1 and TPS2 and TSL1) or (TPS1 and TPS2 and TPS3)
   Note: MetaNetX ID curated (PR #220)

4. trehalose-phosphatase (r_1051)
   alpha,alpha-trehalose 6-phosphate + H2O → phosphate + trehalose  (cytoplasm)
   Genes: (TPS1 and TPS2 and TSL1) or (TPS1 and TPS2 and TPS3)

5. alpha,alpha-trehalase (r_0194)
   H2O + trehalose → 2 D-glucose  (cytoplasm)
   Genes: NTH1

6. exo-1,3-beta-glucan glucohydrase (r_0370)
   (1->3)-beta-D-glucan + H2O → D-glucose  (cytoplasm)
   Genes: EXG2 or BGL2 or EXG1 or DSE4 or SPR1

7. glycogen (starch) synthase (r_0510)
   UDP-D-glucose → glycogen + H+ + UDP  (cytoplasm)
   Genes: (GSY1 and GLG2) or (GSY1 and GLG1) or (GLG2 and GSY2) or (GLG1 and GSY2)
   Note: MetaNetX ID curated (PR #220) | model.S(610,399) curated (PR #222)

8. glucan 1,4-alpha-glucosidase (r_0463)
   glycogen + H2O → D-glucose  (cytoplasm)
   Genes: GDB1

9. alpha-glucosidase (r_4378)
   H2O + 6-O-alpha-D-glucopyranosyl-D-fructofuranose → D-fructose + D-glucose  (cytoplasm)